Results_151006_Anaerobic_0.25_iMM904_NADcorrected_1127_FTHFLm (tlawrence3/Tasmanian-Devil): Tryptophan metabolism
Organism: Saccharomyces cerevisiae S288C
4 reactions and 5 genes.
The model file names no subsystems; reactions are grouped by the subsystem or pathway that their identifiers have in BiGG, VMH, KEGG or MetaCyc, so a group may be only a fragment of its pathway.

- O2 + L_Tryptophan → L_Formylkynurenine in the cytosol. L Tryptophanoxygen 2 3 oxidoreductase  decyclizing (EC 1.13.11.11, 1.13.11.52), encoded by BNA2.
- L_Formylkynurenine + H2O → L_Kynurenine + Formate + H in the cytosol. N Formyl L kynurenine amidohydrolase (EC 3.5.1.9), encoded by BNA7.
- L_Kynurenine + H2O → L_Alanine + Anthranilate + H in the cytosol. Kynureninase (EC 3.7.1.3), encoded by BNA5.
- 2_Oxoglutarate + L_Tryptophan ⇌ L_Glutamate + Indolepyruvate in the cytosol. Tryptophan transaminase (EC 2.6.1.27), encoded by ARO8 or ARO9.

Genes: BNA7, BNA5, BNA2, ARO8, ARO9